A KEGG organism pathway
Organism: Psychrobacter sp. SC65A.3 (Prokaryotes > Bacteria > other Gammaproteobacteria > Psychrobacter)
Genes are placed on KEGG's reference pathway by orthology. The organism may not use every step.
Only part of this genome's gene assignments is listed here.

## Reactions
Acetate <=> Acetyl adenylate. ATP + Acetate <=> Diphosphate + Acetyl adenylate (R00316, EC 6.2.1.1). Catalysed by acetyl-CoA synthetase: acsA_2 (SC65A3_01681), acs (SC65A3_02348).
Acetyl adenylate <=> Acetyl-CoA. Acetyl adenylate + CoA <=> AMP + Acetyl-CoA (R00236, EC 6.2.1.1). Catalysed by acetyl-CoA synthetase: acsA_2, acs.
(S)-Malate <=> Fumarate. (S)-Malate <=> Fumarate + H2O (R01082, EC 4.2.1.2). Catalysed by fumarate hydratase, class II: fumC (SC65A3_00632).
Ethanol <=> Acetaldehyde. Ethanol + NAD+ <=> Acetaldehyde + NADH + H+ (R00754, EC 1.1.1.1). Catalysed by S-(hydroxymethyl)glutathione dehydrogenase / alcohol dehydrogenase: frmA (SC65A3_00587).

This pathway is Pyruvate metabolism - Psychrobacter sp. SC65A.3.
KEGG pathway psye00620
Class: Metabolism > Carbohydrate metabolism
